A KEGG organism pathway
Organism: Staphylococcus aureus subsp. aureus SA957 (CA-MRSA) (Prokaryotes > Bacteria > Bacilli > Staphylococcus)
Derived from the reference map by orthology, which does not show that the pathway is active here.

## Reaction sequence 1
(1) Acetyl-CoA <=> Acetyl phosphate. Acetyl-CoA + Orthophosphate <=> CoA + Acetyl phosphate (R00230, EC 2.3.1.8). Catalysed by phosphate acetyltransferase: pta (SA957_0544).
(2) Acetyl phosphate <=> Acetate. ATP + Acetate <=> ADP + Acetyl phosphate (R00315, EC 2.7.2.1). Catalysed by acetate kinase: ackA (SA957_1655).

## Further reactions
  L-Glutamate => 2-Oxoglutarate. L-Glutamate + NAD+ + H2O <=> 2-Oxoglutarate + Ammonia + NADH + H+ (R00243, EC 1.4.1.2). Catalysed by glutamate dehydrogenase: SA957_0840.
  Taurine => 5-L-Glutamyl-taurine. (5-L-Glutamyl)-peptide + Taurine <=> Peptide + 5-L-Glutamyl-taurine (R01687, EC 2.3.2.2). Catalysed by gamma-glutamyltranspeptidase / glutathione hydrolase: SA957_0181.
  L-Alanine <=> Pyruvate. L-Alanine + NAD+ + H2O <=> Pyruvate + Ammonia + NADH + H+ (R00396, EC 1.4.1.1). Catalysed by alanine dehydrogenase: ald2 (SA957_1328), ald1 (SA957_1653).

Name of this pathway: Taurine and hypotaurine metabolism - Staphylococcus aureus subsp. aureus SA957 (CA-MRSA)
KEGG pathway sauu00430
Class: Metabolism > Metabolism of other amino acids

## Modules complete in this genome
  Phosphate acetyltransferase-acetate kinase pathway, acetyl-CoA => acetate (M00579)
